Methionine Metabolism in an organism that the file does not name
Subsystem of OptFlux repository model iLB1027_lipid, a genome-scale metabolic model of an organism that the file does not name. It holds 1 reaction and 1 gene.
The model file names no subsystems; reactions are grouped by the subsystem or pathway that their identifiers have in BiGG, VMH, KEGG or MetaCyc, so a group may be only a fragment of its pathway.

reaction | equation | compartment | EC | gene rule | PMID
METS_c: 5-Methyltetrahydrofolate:L-homocysteine S-methyltransferase | L-Methionine + 5,6,7,8-Tetrahydrofolate <-> L-Homocysteine + 5-Methyltetrahydrofolate | cytoplasm | 2.1.1.13 | G_300134 | -